Andres (Talon-Jost/SynCom): UDP-alpha-D-galactose biosynthesis
Organism: an organism or community that the file does not name
3 reactions and 1 gene.

reaction | equation | compartment | EC | gene rule | PMID
UDPglucose 4-epimerase | UDP-glucose <=> UDP-galactose | cytosol | 5.1.3.2 | gnl_DSMZ_unitig_0_quiver_consensus_4967568_4968578 | -
UDP-N-acetyl-D-glucosamine 4-epimerase | UDP-N-acetylglucosamine <=> UDP-N-acetyl-D-galactosamine | cytosol | 5.1.3.7 | gnl_DSMZ_unitig_0_quiver_consensus_4967568_4968578 | -
dTDPglucose 4-epimerase | dTDPglucose <=> dTDP-galactose | cytosol | 5.1.3.2 | gnl_DSMZ_unitig_0_quiver_consensus_4967568_4968578 | -